AGORA2 Escherichia coli DEC6E: Cholesterol metabolism
Organism: Escherichia coli DEC6E
4 reactions and 3 genes.

- Dimethylallyl diphosphate + Isopentenyl diphosphate => Geranyl diphosphate + Diphosphate in the cytosol. Dimethylallyltranstransferase (EC 2.5.1.1), encoded by unknown genes and BB92_RS06645 and BB92_RS21010. Rhea 22411; KEGG R01658; MetaNetX MNXR97512.
- Geranyl diphosphate + Isopentenyl diphosphate => Farnesyl diphosphate + Diphosphate in the cytosol. Geranyltranstransferase (EC 2.5.1.10), encoded by (BB92_RS21010 and BB92_RS06645 and unknown genes or BB92_RS21010. Rhea 19364; KEGG R02003; MetaNetX MNXR99634.
- Farnesyl diphosphate + Isopentenyl diphosphate => 2-trans,6-trans,10-trans-geranylgeranyl diphosphate(3-) + Diphosphate in the cytosol. Farnesyltranstransferase (EC 2.5.1.29), encoded by BB92_RS06645. MetaNetX MNXR55435.
- Farnesyl diphosphate + Isopentenyl diphosphate => Diphosphate + trans,trans,cis-Geranylgeranyl diphosphate in the cytosol. Farnesyltranstransferase (Trans, Trans, Cis-Geranylgeranyl Diphosphate-Generating) (EC 2.5.1.-), encoded by BB92_RS22185. MetaNetX MNXR99666.

Genes: BB92_RS06645, BB92_RS21010, BB92_RS22185